EMBL GEMs Halomonas campaniensis LS21: Aromatic Compounds Degradation, B Ketoadipate pathway
Organism: Halomonas campaniensis LS21
7 reactions and 8 genes.
The model file names no subsystems; reactions are grouped by the subsystem or pathway that their identifiers have in BiGG, VMH, KEGG or MetaCyc, so a group may be only a fragment of its pathway.

reaction | equation | compartment | EC | gene rule | PMID
Benzoate 1,2-dioxygenase | H+ + Nicotinamide adenine dinucleotide - reduced + O2 + Benzoate => Nicotinamide adenine dinucleotide + Cis-1,2-Dihydroxycyclohexa-3,5-diene-1-carboxylate | cytosol | 1.14.12.10 | (WP_038479647.1 and WP_038479649.1) or (WP_038479647.1 and WP_038479649.1 and WP_038479651.1) | -
1,2-dihydrodihydroxybenzoate dehydrogenase | Nicotinamide adenine dinucleotide + Cis-1,2-Dihydroxycyclohexa-3,5-diene-1-carboxylate => CO2 + Nicotinamide adenine dinucleotide - reduced + Catechol | cytosol | 1.3.1.25 | - | -
Catechol 1,2-dioxygenase; | O2 + Catechol => 2 H+ + Cis,cis-Muconate | cytosol | 1.13.11.1 | WP_038479640.1 | -
Muconate cycloisomerase | H+ + Cis,cis-Muconate <=> Mucolactone | cytosol | 5.5.1.1 | WP_038479645.1 | -
Mucolactone isomerase | Mucolactone <=> 5-Oxo-4,5-dihydrofuran-2-acetate | cytosol | 5.3.3.4 | WP_038479643.1 or WP_084183622.1 | -
3-oxoadipate enol-lactone hydrolase | H2O + 5-Oxo-4,5-dihydrofuran-2-acetate => H+ + 3-Oxoadipate | cytosol | 3.1.1.24 | WP_038479183.1 | -
3-oxoadipate CoA-transferase | Succinyl-CoA + 3-Oxoadipate => 3-Oxoadipyl-CoA + Succinate | cytosol | 2.8.3.6 | - | -